One subsystem of AGORA2 Sutterella wadsworthensis 3 1 45B, a genome-scale metabolic model of Sutterella wadsworthensis 3 1 45B, version 2.01: 22 reactions and 16 genes.

- chorismate + L-glutamine -> 4-amino-4-deoxychorismate + L-glutamate in the cytosol. 4-amino-4-deoxychorismate synthase (EC 2.6.1.85), encoded by 742821.3.54_21.peg or 742821.3.55_22.peg. MetaNetX MNXR30623.
- ATP + Dihydropteroate + L-glutamate -> ADP + 7,8-Dihydrofolate + H+ + phosphate in the cytosol. dihydrofolate synthase (EC 6.3.2.12), encoded by 742821.3.2087_11_19.peg. MetaNetX MNXR32670.
- 7,8-Dihydrofolate + NADP+ <-> Folate + NADPH in the cytosol. dihydrofolate reductase (EC 1.5.1.3), encoded by 742821.3.peg.1032. MetaNetX MNXR2269.
- 7,8-Dihydrofolate + H+ + NADPH <-> NADP+ + 5,6,7,8-Tetrahydrofolate in the cytosol. Dihydrofolate Reductase (EC 1.5.1.3), encoded by 742821.3.1032_12.peg. Rhea 15012; KEGG R00939; MetaNetX MNXR97401.
- ATP + L-glutamate + 5,6,7,8-Tetrahydrofolate -> ADP + H+ + phosphate + Tetrahydrofolyl-[Glu](2) in the cytosol. TetrahydrofolateL-glutamate gamma-ligase (ADP-forming) (EC 6.3.2.17), encoded by 742821.3.2087_11_19.peg. MetaNetX MNXR82872.
- ATP + Formate + 5,6,7,8-Tetrahydrofolate -> 10-Formyltetrahydrofolate + ADP + phosphate in the cytosol. Formate-Tetrahydrofolate Ligase (EC 6.3.2.17), encoded by 742821.3.peg.1296. MetaNetX MNXR2319.
- 10-Formyltetrahydrofolate + ATP + 4 L-glutamate -> 10-formyltetrahydrofolate-[Glu](5) + ADP + 3 H2O + H+ + phosphate in the cytosol. Folylpolyglutamate Synthetase (10Fthf) (EC 6.3.2.17), encoded by 742821.3.peg.2087. MetaNetX MNXR81305.
- H2O + 5,10-Methenyltetrahydrofolate <-> 10-Formyltetrahydrofolate + H+ in the cytosol. Methenyltetrahydrofolate Cyclohydrolase (EC 3.5.4.9), encoded by 742821.3.peg.1296 or 742821.3.peg.1933. Rhea 23703; KEGG R01655; MetaNetX MNXR101748.
- 7,8-dihydroneopterin 3-triphosphate(4-) + 3 H2O -> Dihydroneopterin + 2 H+ + 3 phosphate in the cytosol. alkaline phosphatase (Dihydroneopterin) (EC 3.1.3.1), encoded by 742821.3.peg.1487. MetaNetX MNXR603.
- Dihydroneopterin -> 2-Amino-4-hydroxy-6-hydroxymethyl-7,8-dihydropteridine + glycolaldehyde in the cytosol. dihydroneopterin aldolase (EC 4.1.2.25), encoded by 742821.3.344_7.peg. MetaNetX MNXR1567.
- 2-Amino-4-hydroxy-6-hydroxymethyl-7,8-dihydropteridine + 4-Aminobenzoate -> Dihydropteroate + H2O in the cytosol. dihydropteroate synthase (EC 2.5.1.15), encoded by 742821.3.peg.2382. MetaNetX MNXR1587.
- 2-Amino-4-hydroxy-6-hydroxymethyl-7,8-dihydropteridine + ATP -> 2-Amino-4-hydroxy-6-hydroxymethyl-7,8-dihydropteridine diphosphate + AMP + H+ in the cytosol. 2-amino-4-hydroxy-6-hydroxymethyldihydropteridine diphosphokinase (EC 2.7.6.3), encoded by 742821.3.1384.peg. MetaNetX MNXR55638.
- 2-Amino-4-hydroxy-6-hydroxymethyl-7,8-dihydropteridine diphosphate + 4-Aminobenzoate -> Dihydropteroate + Diphosphate in the cytosol. dihydropteroate synthase (EC 2.5.1.15), encoded by 742821.3.2382.peg. MetaNetX MNXR69004.
- meso-2,6-Diaminoheptanedioate + H2O + NADP+ <-> H+ + L-2-Amino-6-oxopimelate + NADPH + Ammonium in the cytosol. Meso-diaminopimelate D-dehydrogenase (EC 1.4.1.16), encoded by 742821.3.1890.peg. MetaNetX MNXR93769.
- 7,8-dihydroneopterin 3-triphosphate(4-) + H2O -> Dihydroneopterin monophosphate + H+ + Diphosphate in the cytosol. Dihydroneopterin triphosphate pyrophosphatase (EC 3.6.1.-), no gene assigned. MetaNetX MNXR1717.
- Dihydroneopterin monophosphate + H2O -> Dihydroneopterin + phosphate in the cytosol. Dihydroneopterin monophosphate dephosphorylase (EC 3.6.1.-), no gene assigned. MetaNetX MNXR1716.
- 5-formyltetrahydrofolate(2-) + ATP -> ADP + 5,10-Methenyltetrahydrofolate + phosphate in the cytosol. 5-Formethyltetrahydrofolate Cyclo-Ligase (EC 6.3.3.2), encoded by 742821.3.peg.348. Rhea 10491; KEGG R02301; MetaNetX MNXR99668.
- 5,10-Methylenetetrahydrofolate + NADP+ <-> 5,10-Methenyltetrahydrofolate + NADPH in the cytosol. Methylenetetrahydrofolate Dehydrogenase (NADP) (EC 1.5.1.5), encoded by 742821.3.peg.1933. Rhea 22815; KEGG R01220; MetaNetX MNXR101749.
- GTP + H2O -> Formamidopyrimidine nucleoside triphosphate in the cytosol. GTP 7, 8-8, 9-Dihydrolase (EC 3.5.4.16), encoded by 742821.3.peg.1841. MetaNetX MNXR2834.
- Formamidopyrimidine nucleoside triphosphate + H2O -> 2,5-Diaminopyrimidine nucleoside triphosphate + Formate + H+ in the cytosol. Formamidopyrimidine Nucleoside Triphosphate 7, 8-8, 9-Dihydrolase (EC 3.5.4.16), encoded by 742821.3.peg.1841. MetaNetX MNXR85297.
- 2,5-Diaminopyrimidine nucleoside triphosphate -> 2,5-Diamino-6-(5-triphosphoryl-3,4-trihydroxy-2-oxopentyl)- amino-4-oxopyrimidine in the cytosol. GTP 7, 8-8, 9-Dihydrolase (EC 3.5.4.16), encoded by 742821.3.peg.1841. MetaNetX MNXR74388.
- 7,8-dihydroneopterin 3-triphosphate(4-) + H2O -> 2,5-Diamino-6-(5-triphosphoryl-3,4-trihydroxy-2-oxopentyl)- amino-4-oxopyrimidine in the cytosol. 2-Amino-4-Hydroxy-6- (Erythro-1, 2, 3-Trihydroxypropyl) Dihydropteridine Triphosphate 7, 8-8, 9-Dihydrolase (EC 3.5.4.16), encoded by 742821.3.peg.1841. MetaNetX MNXR74304.

Subsystem: Folate metabolism